Pathway: Metabolic pathways - Janthinobacterium rivuli (part 4 of 9)
KEGG pathway jri01100
Organism: Janthinobacterium rivuli (Prokaryotes > Bacteria > Betaproteobacteria > Janthinobacterium)
The steps and any description are KEGG's general ones. This genome's genes are matched to them by orthology.

## beta-Oxidation (module M00087, partly present)
(1) Palmitoyl-CoA <=> trans-Hexadec-2-enoyl-CoA. Palmitoyl-CoA + FAD <=> trans-Hexadec-2-enoyl-CoA + FADH2 (R01279, EC 1.3.99.-). Catalysed by acyl-CoA dehydrogenase: P9875_04375.
(2) trans-Hexadec-2-enoyl-CoA <=> (S)-3-Hydroxyhexadecanoyl-CoA. Reaction R04738. No gene is listed for this step.
(3) (S)-3-Hydroxyhexadecanoyl-CoA <=> 3-Oxopalmitoyl-CoA. (S)-3-Hydroxyhexadecanoyl-CoA + NAD+ <=> 3-Oxopalmitoyl-CoA + NADH + H+ (R04737, EC 1.1.1.35). Catalysed by 3-hydroxyacyl-CoA dehydrogenase: P9875_03810, P9875_16640.
(4) 3-Oxopalmitoyl-CoA <=> Tetradecanoyl-CoA + Acetyl-CoA. Tetradecanoyl-CoA + Acetyl-CoA <=> CoA + 3-Oxopalmitoyl-CoA (R03991, EC 2.3.1.16). Catalysed by acetyl-CoA acyltransferase: P9875_16605, P9875_03820.
(5) Tetradecanoyl-CoA <=> trans-Tetradec-2-enoyl-CoA. Tetradecanoyl-CoA + FAD <=> trans-Tetradec-2-enoyl-CoA + FADH2 (R03990, EC 1.3.99.-). Catalysed by acyl-CoA dehydrogenase: P9875_04375.
(6) trans-Tetradec-2-enoyl-CoA <=> (S)-3-Hydroxytetradecanoyl-CoA. Reaction R04740. No gene is listed for this step.
(7) (S)-3-Hydroxytetradecanoyl-CoA <=> 3-Oxotetradecanoyl-CoA. (S)-3-Hydroxytetradecanoyl-CoA + NAD+ <=> 3-Oxotetradecanoyl-CoA + NADH (R04739, EC 1.1.1.35). Catalysed by 3-hydroxyacyl-CoA dehydrogenase: P9875_03810, P9875_16640.
(8) 3-Oxotetradecanoyl-CoA <=> Lauroyl-CoA + Acetyl-CoA. Lauroyl-CoA + Acetyl-CoA <=> CoA + 3-Oxotetradecanoyl-CoA (R03858, EC 2.3.1.16). Catalysed by acetyl-CoA acyltransferase: P9875_16605, P9875_03820.
(9) Lauroyl-CoA <=> 2-trans-Dodecenoyl-CoA. Lauroyl-CoA + FAD <=> 2-trans-Dodecenoyl-CoA + FADH2 (R03857, EC 1.3.99.-). Catalysed by acyl-CoA dehydrogenase: P9875_04375.
(10) 2-trans-Dodecenoyl-CoA <=> (S)-3-Hydroxydodecanoyl-CoA. Reaction R04170. No gene is listed for this step.
(11) (S)-3-Hydroxydodecanoyl-CoA <=> 3-Oxododecanoyl-CoA. (S)-3-Hydroxydodecanoyl-CoA + NAD+ <=> 3-Oxododecanoyl-CoA + NADH + H+ (R04741, EC 1.1.1.35). Catalysed by 3-hydroxyacyl-CoA dehydrogenase: P9875_03810, P9875_16640.
(12) 3-Oxododecanoyl-CoA <=> Decanoyl-CoA + Acetyl-CoA. Decanoyl-CoA + Acetyl-CoA <=> CoA + 3-Oxododecanoyl-CoA (R04742, EC 2.3.1.16). Catalysed by acetyl-CoA acyltransferase: P9875_16605, P9875_03820.
(13) Decanoyl-CoA <=> trans-Dec-2-enoyl-CoA. Decanoyl-CoA + FAD <=> trans-Dec-2-enoyl-CoA + FADH2 (R04754, EC 1.3.99.-). Catalysed by acyl-CoA dehydrogenase: P9875_04375.
(14) trans-Dec-2-enoyl-CoA <=> (S)-Hydroxydecanoyl-CoA. Reaction R04744. No gene is listed for this step.
(15) (S)-Hydroxydecanoyl-CoA <=> 3-Oxodecanoyl-CoA. (S)-Hydroxydecanoyl-CoA + NAD+ <=> 3-Oxodecanoyl-CoA + NADH + H+ (R04743, EC 1.1.1.35). Catalysed by 3-hydroxyacyl-CoA dehydrogenase: P9875_03810, P9875_16640.
(16) 3-Oxodecanoyl-CoA <=> Octanoyl-CoA + Acetyl-CoA. Octanoyl-CoA + Acetyl-CoA <=> CoA + 3-Oxodecanoyl-CoA (R03778, EC 2.3.1.16). Catalysed by acetyl-CoA acyltransferase: P9875_16605, P9875_03820.
(17) Octanoyl-CoA <=> trans-Oct-2-enoyl-CoA. Octanoyl-CoA + FAD <=> trans-Oct-2-enoyl-CoA + FADH2 (R03777, EC 1.3.99.-). Catalysed by acyl-CoA dehydrogenase: P9875_04375.
(18) trans-Oct-2-enoyl-CoA <=> (S)-3-Hydroxyoctanoyl-CoA. Reaction R04746. No gene is listed for this step.
(19) (S)-3-Hydroxyoctanoyl-CoA <=> 3-Oxooctanoyl-CoA. (S)-3-Hydroxyoctanoyl-CoA + NAD+ <=> 3-Oxooctanoyl-CoA + NADH + H+ (R04745, EC 1.1.1.35). Catalysed by 3-hydroxyacyl-CoA dehydrogenase: P9875_03810, P9875_16640.
(20) 3-Oxooctanoyl-CoA <=> Hexanoyl-CoA + Acetyl-CoA. Hexanoyl-CoA + Acetyl-CoA <=> CoA + 3-Oxooctanoyl-CoA (R04747, EC 2.3.1.16). Catalysed by acetyl-CoA acyltransferase: P9875_16605, P9875_03820.
(21) Hexanoyl-CoA <=> trans-Hex-2-enoyl-CoA. Hexanoyl-CoA + FAD <=> trans-Hex-2-enoyl-CoA + FADH2 (R04751, EC 1.3.8.1, 1.3.99.-). Catalysed by butyryl-CoA dehydrogenase: P9875_00800; acyl-CoA dehydrogenase: P9875_04375.
(22) trans-Hex-2-enoyl-CoA <=> (S)-Hydroxyhexanoyl-CoA. Reaction R04749. No gene is listed for this step.
(23) (S)-Hydroxyhexanoyl-CoA <=> 3-Oxohexanoyl-CoA. (S)-Hydroxyhexanoyl-CoA + NAD+ <=> 3-Oxohexanoyl-CoA + NADH + H+ (R04748, EC 1.1.1.35). Catalysed by 3-hydroxyacyl-CoA dehydrogenase: P9875_03810, P9875_16640.
(24) 3-Oxohexanoyl-CoA <=> Butanoyl-CoA + Acetyl-CoA. Acetyl-CoA + Butanoyl-CoA <=> CoA + 3-Oxohexanoyl-CoA (R01177, EC 2.3.1.16, 2.3.1.9). Catalysed by acetyl-CoA C-acetyltransferase: P9875_00790, P9875_02100, P9875_16605; acetyl-CoA acyltransferase: P9875_16605, P9875_03820.
(25) Butanoyl-CoA <=> Crotonoyl-CoA. Butanoyl-CoA + FAD <=> FADH2 + Crotonoyl-CoA (R01175, EC 1.3.8.1, 1.3.99.-). Catalysed by butyryl-CoA dehydrogenase: P9875_00800; acyl-CoA dehydrogenase: P9875_04375.
(26) Crotonoyl-CoA <=> (S)-3-Hydroxybutanoyl-CoA. Reaction R03026. No gene is listed for this step.
(27) (S)-3-Hydroxybutanoyl-CoA <=> Acetoacetyl-CoA. (S)-3-Hydroxybutanoyl-CoA + NAD+ <=> Acetoacetyl-CoA + NADH + H+ (R01975, EC 1.1.1.35). Catalysed by 3-hydroxyacyl-CoA dehydrogenase: P9875_03810, P9875_16640.
(28) Acetoacetyl-CoA <=> Acetyl-CoA. 2 Acetyl-CoA <=> CoA + Acetoacetyl-CoA (R00238, EC 2.3.1.16, 2.3.1.9). Catalysed by acetyl-CoA C-acetyltransferase: P9875_00790, P9875_02100, P9875_16605; acetyl-CoA acyltransferase: P9875_16605, P9875_03820.

## KDO2-lipid A biosynthesis, Raetz pathway, LpxL-LpxM type (module M00060, partly present)
(1) UDP-N-acetyl-alpha-D-glucosamine <=> UDP-3-O-(3-hydroxytetradecanoyl)-N-acetylglucosamine. (3R)-3-Hydroxytetradecanoyl-[acyl-carrier protein] + UDP-N-acetyl-alpha-D-glucosamine <=> Acyl-carrier protein + UDP-3-O-(3-hydroxytetradecanoyl)-N-acetylglucosamine (R04567, EC 2.3.1.129). Catalysed by UDP-N-acetylglucosamine acyltransferase: lpxA (P9875_13960).
(2) UDP-3-O-(3-hydroxytetradecanoyl)-N-acetylglucosamine <=> UDP-3-O-(3-hydroxytetradecanoyl)-D-glucosamine. UDP-3-O-(3-hydroxytetradecanoyl)-N-acetylglucosamine + H2O <=> UDP-3-O-(3-hydroxytetradecanoyl)-D-glucosamine + Acetate (R04587, EC 3.5.1.108). Catalysed by UDP-3-O-[3-hydroxymyristoyl] N-acetylglucosamine deacetylase: lpxC (P9875_05820).
(3) UDP-3-O-(3-hydroxytetradecanoyl)-D-glucosamine <=> UDP-2,3-bis(3-hydroxytetradecanoyl)glucosamine. UDP-3-O-(3-hydroxytetradecanoyl)-D-glucosamine + (3R)-3-Hydroxytetradecanoyl-[acyl-carrier protein] <=> UDP-2,3-bis(3-hydroxytetradecanoyl)glucosamine + Acyl-carrier protein (R04550, EC 2.3.1.191). Catalysed by UDP-3-O-[3-hydroxymyristoyl] glucosamine N-acyltransferase: lpxD (P9875_13950).
(4) UDP-2,3-bis(3-hydroxytetradecanoyl)glucosamine <=> Lipid X. UDP-2,3-bis(3-hydroxytetradecanoyl)glucosamine + H2O <=> UMP + Lipid X (R04549, EC 3.6.1.54). Catalysed by UDP-2,3-diacylglucosamine hydrolase: P9875_11690.
(5) UDP-2,3-bis(3-hydroxytetradecanoyl)glucosamine + Lipid X <=> Lipid A disaccharide. UDP-2,3-bis(3-hydroxytetradecanoyl)glucosamine + Lipid X <=> UDP + Lipid A disaccharide (R04606, EC 2.4.1.182). Catalysed by lipid-A-disaccharide synthase: lpxB (P9875_13965).
(6) Lipid A disaccharide <=> 2,3,2'3'-Tetrakis(3-hydroxytetradecanoyl)-D-glucosaminyl-1,6-beta-D-glucosamine 1,4'-bisphosphate. ATP + Lipid A disaccharide <=> ADP + 2,3,2'3'-Tetrakis(3-hydroxytetradecanoyl)-D-glucosaminyl-1,6-beta-D-glucosamine 1,4'-bisphosphate (R04657, EC 2.7.1.130). Catalysed by tetraacyldisaccharide 4'-kinase: lpxK (P9875_08410).
(7) 2,3,2'3'-Tetrakis(3-hydroxytetradecanoyl)-D-glucosaminyl-1,6-beta-D-glucosamine 1,4'-bisphosphate <=> 3-Deoxy-D-manno-octulosonyl-lipid IV(A). 2,3,2'3'-Tetrakis(3-hydroxytetradecanoyl)-D-glucosaminyl-1,6-beta-D-glucosamine 1,4'-bisphosphate + CMP-3-deoxy-D-manno-octulosonate <=> 3-Deoxy-D-manno-octulosonyl-lipid IV(A) + CMP (R04658, EC 2.4.99.12). Catalysed by 3-deoxy-D-manno-octulosonic-acid transferase: waaA (P9875_25945).
(8) 3-Deoxy-D-manno-octulosonyl-lipid IV(A) <=> KDO2-lipid IVA. 3-Deoxy-D-manno-octulosonyl-lipid IV(A) + CMP-3-deoxy-D-manno-octulosonate <=> KDO2-lipid IVA + CMP (R05074, EC 2.4.99.13). Catalysed by 3-deoxy-D-manno-octulosonic-acid transferase: waaA.
(9) KDO2-lipid IVA <=> Lauroyl-KDO2-lipid IV(A). Dodecanoyl-[acyl-carrier protein] + KDO2-lipid IVA <=> Lauroyl-KDO2-lipid IV(A) + Acyl-carrier protein (R05146, EC 2.3.1.241). Catalysed by Kdo2-lipid IVA lauroyltransferase/acyltransferase: P9875_02740, P9875_02745.
(10) Lauroyl-KDO2-lipid IV(A) <=> KDO2-lipid A. Reaction R05075. No gene is listed for this step.

## Pentose phosphate pathway (Pentose phosphate cycle) (module M00004, partly present)
(1) beta-D-Glucose 6-phosphate <=> D-Glucono-1,5-lactone 6-phosphate. beta-D-Glucose 6-phosphate + NADP+ <=> D-Glucono-1,5-lactone 6-phosphate + NADPH + H+ (R02736, EC 1.1.1.363, 1.1.1.49). Catalysed by glucose-6-phosphate 1-dehydrogenase: zwf (P9875_23565). Alternatively: beta-D-Glucose 6-phosphate + NAD+ <=> D-Glucono-1,5-lactone 6-phosphate + NADH + H+ (R10907, EC 1.1.1.363). Catalysed by glucose-6-phosphate 1-dehydrogenase: zwf.
(2) D-Glucono-1,5-lactone 6-phosphate <=> 6-Phospho-D-gluconate. Reaction R02035. No gene is listed for this step.
(3) 6-Phospho-D-gluconate <=> D-Ribulose 5-phosphate. Reaction R01528 or R10221. No gene is listed for this step.
(4) D-Ribulose 5-phosphate <=> D-Xylulose 5-phosphate. Reaction R01529 (rpe), as in step 4 of module M00007.
(5) From the product of step 3: D-Ribulose 5-phosphate <=> D-Ribose 5-phosphate. Reaction R01056 (rpiA), as in step 5 of module M00007.
(6) D-Ribose 5-phosphate + D-Xylulose 5-phosphate <=> Sedoheptulose 7-phosphate + D-Glyceraldehyde 3-phosphate. Reaction R01641 (tkt, P9875_25270, P9875_25275, P9875_27760, P9875_27765), as in step 3 of module M00007.
(7) Sedoheptulose 7-phosphate + D-Glyceraldehyde 3-phosphate <=> D-Erythrose 4-phosphate + D-Fructose 6-phosphate. Reaction R08575 (tal), as in step 2 of module M00007.
(8) D-Erythrose 4-phosphate + D-Xylulose 5-phosphate <=> D-Fructose 6-phosphate + D-Glyceraldehyde 3-phosphate. Reaction R01067 (tkt, P9875_25270, P9875_25275, P9875_27760, P9875_27765), as in step 1 of module M00007.
(9) D-Fructose 6-phosphate <=> alpha-D-Glucose 6-phosphate. Reaction R13199 (pgi), as in step 2 of module M00001.
(10) alpha-D-Glucose 6-phosphate <=> beta-D-Glucose 6-phosphate (R02739, EC 5.1.3.15, 5.3.1.9). Catalysed by glucose-6-phosphate 1-epimerase: P9875_25730; glucose-6-phosphate isomerase: pgi.

## Methionine biosynthesis, aspartate => homoserine => methionine (module M00017, partly present)
(1) L-Aspartate <=> 4-Phospho-L-aspartate. Reaction R00480 (P9875_11725), as in step 1 of module M00016.
(2) 4-Phospho-L-aspartate <=> L-Aspartate 4-semialdehyde. Reaction R02291 (asd), as in step 2 of module M00016.
(3) L-Aspartate 4-semialdehyde <=> L-Homoserine. Reaction R01773 (P9875_22570), as in step 3 of module M00018. Alternatively: Reaction R01775 (P9875_22570), as in step 3 of module M00018.
(4) L-Homoserine <=> O-Succinyl-L-homoserine. Succinyl-CoA + L-Homoserine <=> CoA + O-Succinyl-L-homoserine (R01777, EC 2.3.1.46). Catalysed by homoserine O-acetyltransferase/O-succinyltransferase: P9875_04655.
(5) O-Succinyl-L-homoserine <=> L-Cystathionine. Reaction R03260. No gene is listed for this step.
(6) From the product of step 3: L-Homoserine <=> O-Phospho-L-homoserine. Reaction R01771 (P9875_05190), as in step 4 of module M00018.
(7) O-Phospho-L-homoserine <=> L-Cystathionine. Reaction R13363. No gene is listed for this step.
(8) L-Cystathionine <=> L-Homocysteine. L-Cystathionine + H2O <=> L-Homocysteine + Ammonia + Pyruvate (R01286, EC 4.4.1.13). Catalysed by cysteine-S-conjugate beta-lyase: P9875_18505.
(9) L-Homocysteine <=> L-Methionine. 5-Methyltetrahydrofolate + L-Homocysteine <=> Tetrahydrofolate + L-Methionine (R00946, EC 2.1.1.13). Catalysed by 5-methyltetrahydrofolate--homocysteine methyltransferase: metH (P9875_04870). Alternatively: 5-Methyltetrahydropteroyltri-L-glutamate + L-Homocysteine <=> Tetrahydropteroyltri-L-glutamate + L-Methionine (R04405, EC 2.1.1.14). Catalysed by 5-methyltetrahydropteroyltriglutamate--homocysteine methyltransferase: P9875_01445, P9875_02085, metE (P9875_18805).

## Reductive citrate cycle (Arnon-Buchanan cycle) (module M00173, partly present)
(1) Acetyl-CoA <=> Pyruvate. Reaction R01196 or R10866. No gene is listed for this step.
(2) Pyruvate <=> Phosphoenolpyruvate. ATP + Pyruvate + H2O <=> AMP + Phosphoenolpyruvate + Orthophosphate (R00199, EC 2.7.9.2). Catalysed by pyruvate, water dikinase: ppsA (P9875_13995).
(3) Phosphoenolpyruvate <=> Oxaloacetate. Orthophosphate + Oxaloacetate <=> H2O + Phosphoenolpyruvate + CO2 (R00345, EC 4.1.1.31). Catalysed by phosphoenolpyruvate carboxylase: ppc (P9875_10600), ppc (P9875_17285).
(4) Oxaloacetate <=> (S)-Malate. Reaction R00342 (P9875_22150), as in step 10 of module M00009.
(5) (S)-Malate <=> Fumarate. Reaction R01082 (P9875_06840, fumC), as in step 9 of module M00009.
(6) Fumarate <=> Succinate. Reaction R02164 (sdhA, P9875_22125, sdhC, sdhD), as in step 8 of module M00009.
(7) Succinate <=> Succinyl-CoA. Reaction R00405 (sucD, sucC), as in step 7 of module M00009.
(8) Succinyl-CoA <=> 2-Oxoglutarate. Reaction R01197. No gene is listed for this step.
(9) 2-Oxoglutarate <=> Isocitrate. Reaction R00267 (icd, P9875_17615), as in step 3 of module M00009.
(10) Isocitrate <=> cis-Aconitate. Reaction R01900 (acnA), as in step 2 of module M00009.
(11) cis-Aconitate <=> Citrate. Reaction R01325 (acnA), as in step 2 of module M00009.
(12) Citrate <=> (3S)-Citryl-CoA. Reaction R01322. No gene is listed for this step.
(13) (3S)-Citryl-CoA <=> Oxaloacetate + Acetyl-CoA. Reaction R00354. No gene is listed for this step.

## Pimeloyl-ACP biosynthesis, BioC-BioH pathway, malonyl-ACP => pimeloyl-ACP (module M00572, partly present)
(1) Malonyl-[acyl-carrier protein] <=> Malonyl-[acp] methyl ester. S-Adenosyl-L-methionine + Malonyl-[acyl-carrier protein] <=> S-Adenosyl-L-homocysteine + Malonyl-[acp] methyl ester (R09543, EC 2.1.1.197). Catalysed by malonyl-CoA O-methyltransferase: P9875_05440.
(2) Malonyl-[acp] methyl ester <=> 3-Ketoglutaryl-[acp] methyl ester. Malonyl-[acp] methyl ester + Malonyl-[acyl-carrier protein] <=> 3-Ketoglutaryl-[acp] methyl ester + CO2 + Acyl-carrier protein (R10115, EC 2.3.1.179, 2.3.1.41). Catalysed by 3-oxoacyl-[acyl-carrier-protein] synthase I: P9875_22450; 3-oxoacyl-[acyl-carrier-protein] synthase II: fabF, P9875_22435.
(3) 3-Ketoglutaryl-[acp] methyl ester <=> 3-Hydroxyglutaryl-[acp] methyl ester. 3-Ketoglutaryl-[acp] methyl ester + NADPH + H+ <=> 3-Hydroxyglutaryl-[acp] methyl ester + NADP+ (R10116, EC 1.1.1.100). Catalysed by 3-oxoacyl-[acyl-carrier protein] reductase: P9875_15215, P9875_17360, fabG.
(4) 3-Hydroxyglutaryl-[acp] methyl ester <=> Enoylglutaryl-[acp] methyl ester. 3-Hydroxyglutaryl-[acp] methyl ester <=> Enoylglutaryl-[acp] methyl ester + H2O (R10117, EC 4.2.1.59). Catalysed by 3-hydroxyacyl-[acyl-carrier-protein] dehydratase: fabZ.
(5) Enoylglutaryl-[acp] methyl ester <=> Glutaryl-[acp] methyl ester. Enoylglutaryl-[acp] methyl ester + NADPH + H+ <=> Glutaryl-[acp] methyl ester + NADP+ (R10118, EC 1.3.1.10). Catalysed by enoyl-[acyl-carrier protein] reductase I: fabI.
(6) Glutaryl-[acp] methyl ester <=> 3-Ketopimeloyl-[acp] methyl ester. Glutaryl-[acp] methyl ester + Malonyl-[acyl-carrier protein] <=> 3-Ketopimeloyl-[acp] methyl ester + CO2 + Acyl-carrier protein (R10119, EC 2.3.1.179, 2.3.1.41). Catalysed by 3-oxoacyl-[acyl-carrier-protein] synthase I: P9875_22450; 3-oxoacyl-[acyl-carrier-protein] synthase II: fabF, P9875_22435.
(7) 3-Ketopimeloyl-[acp] methyl ester <=> 3-Hydroxypimeloyl-[acp] methyl ester. 3-Ketopimeloyl-[acp] methyl ester + NADPH + H+ <=> 3-Hydroxypimeloyl-[acp] methyl ester + NADP+ (R10120, EC 1.1.1.100). Catalysed by 3-oxoacyl-[acyl-carrier protein] reductase: P9875_15215, P9875_17360, fabG.
(8) 3-Hydroxypimeloyl-[acp] methyl ester <=> Enoylpimeloyl-[acp] methyl ester. 3-Hydroxypimeloyl-[acp] methyl ester <=> Enoylpimeloyl-[acp] methyl ester + H2O (R10121, EC 4.2.1.59). Catalysed by 3-hydroxyacyl-[acyl-carrier-protein] dehydratase: fabZ.
(9) Enoylpimeloyl-[acp] methyl ester <=> Pimeloyl-[acyl-carrier protein] methyl ester. Enoylpimeloyl-[acp] methyl ester + NADPH + H+ <=> Pimeloyl-[acyl-carrier protein] methyl ester + NADP+ (R10122, EC 1.3.1.10). Catalysed by enoyl-[acyl-carrier protein] reductase I: fabI.
(10) Pimeloyl-[acyl-carrier protein] methyl ester <=> Pimeloyl-[acyl-carrier protein]. Reaction R09725. No gene is listed for this step.

## C5 isoprenoid biosynthesis, non-mevalonate pathway (module M00096, partly present)
(1) D-Glyceraldehyde 3-phosphate + Pyruvate <=> 1-Deoxy-D-xylulose 5-phosphate. Pyruvate + D-Glyceraldehyde 3-phosphate <=> 1-Deoxy-D-xylulose 5-phosphate + CO2 (R05636, EC 2.2.1.7). Catalysed by 1-deoxy-D-xylulose-5-phosphate synthase: dxs (P9875_05245).
(2) 1-Deoxy-D-xylulose 5-phosphate <=> 2-C-Methyl-D-erythritol 4-phosphate. 2-C-Methyl-D-erythritol 4-phosphate + NADP+ <=> 1-Deoxy-D-xylulose 5-phosphate + NADPH + H+ (R05688, EC 1.1.1.267). Catalysed by 1-deoxy-D-xylulose-5-phosphate reductoisomerase: ispC (P9875_13930).
(3) 2-C-Methyl-D-erythritol 4-phosphate <=> 4-(Cytidine 5'-diphospho)-2-C-methyl-D-erythritol. 2-C-Methyl-D-erythritol 4-phosphate + CTP <=> 4-(Cytidine 5'-diphospho)-2-C-methyl-D-erythritol + Diphosphate (R05633, EC 2.7.7.60). Catalysed by 2-C-methyl-D-erythritol 4-phosphate cytidylyltransferase: ispD (P9875_21310).
(4) 4-(Cytidine 5'-diphospho)-2-C-methyl-D-erythritol <=> 2-Phospho-4-(cytidine 5'-diphospho)-2-C-methyl-D-erythritol. 4-(Cytidine 5'-diphospho)-2-C-methyl-D-erythritol + ATP <=> 2-Phospho-4-(cytidine 5'-diphospho)-2-C-methyl-D-erythritol + ADP (R05634, EC 2.7.1.148). Catalysed by 4-diphosphocytidyl-2-C-methyl-D-erythritol kinase: ispE (P9875_03515).
(5) 2-Phospho-4-(cytidine 5'-diphospho)-2-C-methyl-D-erythritol <=> 2-C-Methyl-D-erythritol 2,4-cyclodiphosphate. 2-Phospho-4-(cytidine 5'-diphospho)-2-C-methyl-D-erythritol <=> 2-C-Methyl-D-erythritol 2,4-cyclodiphosphate + CMP (R05637, EC 4.6.1.12). Catalysed by 2-C-methyl-D-erythritol 2,4-cyclodiphosphate synthase: ispF (P9875_21305).
(6) 2-C-Methyl-D-erythritol 2,4-cyclodiphosphate <=> 1-Hydroxy-2-methyl-2-butenyl 4-diphosphate. 2-C-Methyl-D-erythritol 2,4-cyclodiphosphate + 2 Reduced ferredoxin <=> 1-Hydroxy-2-methyl-2-butenyl 4-diphosphate + H2O + 2 Oxidized ferredoxin (R08689, EC 1.17.7.1). Catalysed by (E)-4-hydroxy-3-methylbut-2-enyl-diphosphate synthase: ispG (P9875_21975). Alternatively: 1-Hydroxy-2-methyl-2-butenyl 4-diphosphate + H2O + Oxidized flavodoxin <=> 2-C-Methyl-D-erythritol 2,4-cyclodiphosphate + Reduced flavodoxin (R10859, EC 1.17.7.3). Catalysed by (E)-4-hydroxy-3-methylbut-2-enyl-diphosphate synthase: ispG.
(7) 1-Hydroxy-2-methyl-2-butenyl 4-diphosphate <=> Isopentenyl diphosphate. 1-Hydroxy-2-methyl-2-butenyl 4-diphosphate + 2 Reduced ferredoxin + 2 H+ <=> Isopentenyl diphosphate + 2 Oxidized ferredoxin + H2O (R05884, EC 1.17.7.4). Catalysed by 4-hydroxy-3-methylbut-2-en-1-yl diphosphate reductase: ispH (P9875_24400).
(8) Isopentenyl diphosphate <=> Dimethylallyl diphosphate. Reaction R01123. No gene is listed for this step.

## Phenylacetate degradation, phenylaxetate => acetyl-CoA/succinyl-CoA (module M00878, partly present)
(1) Phenylacetic acid <=> Phenylacetyl-CoA. ATP + Phenylacetic acid + CoA <=> AMP + Diphosphate + Phenylacetyl-CoA (R02539, EC 6.2.1.30). Catalysed by phenylacetate-CoA ligase: paaF (P9875_26750).
(2) Phenylacetyl-CoA <=> 2-(1,2-Epoxy-1,2-dihydrophenyl)acetyl-CoA. Phenylacetyl-CoA + Oxygen + NADPH + H+ <=> 2-(1,2-Epoxy-1,2-dihydrophenyl)acetyl-CoA + H2O + NADP+ (R09838, EC 1.14.13.149). Catalysed by ring-1,2-phenylacetyl-CoA epoxidase subunit PaaA: paaA (P9875_26790); ring-1,2-phenylacetyl-CoA epoxidase subunit PaaB: paaB (P9875_26785); ring-1,2-phenylacetyl-CoA epoxidase subunit PaaC: paaC (P9875_26780); ring-1,2-phenylacetyl-CoA epoxidase subunit PaaD: paaJ (P9875_26775); ring-1,2-phenylacetyl-CoA epoxidase subunit PaaE: paaK (P9875_26770).
(3) 2-(1,2-Epoxy-1,2-dihydrophenyl)acetyl-CoA <=> 2-Oxepin-2(3H)-ylideneacetyl-CoA (R09837, EC 5.3.3.18). Catalysed by 2-(1,2-epoxy-1,2-dihydrophenyl)acetyl-CoA isomerase: paaG (P9875_26765).
(4) 2-Oxepin-2(3H)-ylideneacetyl-CoA <=> 3-Oxo-5,6-dehydrosuberyl-CoA semialdehyde. 2-Oxepin-2(3H)-ylideneacetyl-CoA + H2O <=> 3-Oxo-5,6-dehydrosuberyl-CoA semialdehyde (R09836, EC 3.3.2.12). Catalysed by oxepin-CoA hydrolase / 3-oxo-5,6-dehydrosuberyl-CoA semialdehyde dehydrogenase: paaZ (P9875_26710).
(5) 3-Oxo-5,6-dehydrosuberyl-CoA semialdehyde <=> 3-Oxo-5,6-dehydrosuberyl-CoA. 3-Oxo-5,6-dehydrosuberyl-CoA semialdehyde + NADP+ + H2O <=> 3-Oxo-5,6-dehydrosuberyl-CoA + NADPH + H+ (R09820, EC 1.2.1.91). Catalysed by oxepin-CoA hydrolase / 3-oxo-5,6-dehydrosuberyl-CoA semialdehyde dehydrogenase: paaZ.
(6) 3-Oxo-5,6-dehydrosuberyl-CoA <=> 5-Carboxy-2-pentenoyl-CoA. 3-Oxo-5,6-dehydrosuberyl-CoA + CoA <=> 5-Carboxy-2-pentenoyl-CoA + Acetyl-CoA (R09839, EC 2.3.1.223). Catalysed by 2-(1,2-epoxy-1,2-dihydrophenyl)acetyl-CoA isomerase: paaG.
(7) 5-Carboxy-2-pentenoyl-CoA <=> (3S)-3-Hydroxyadipyl-CoA. Reaction R06942. No gene is listed for this step.
(8) (3S)-3-Hydroxyadipyl-CoA <=> 3-Oxoadipyl-CoA. (3S)-3-Hydroxyadipyl-CoA + NAD+ <=> 3-Oxoadipyl-CoA + NADH + H+ (R06941, EC 1.1.1.157). Catalysed by 3-hydroxybutyryl-CoA dehydrogenase: paaC (P9875_26760).
(9) 3-Oxoadipyl-CoA <=> Succinyl-CoA. Succinyl-CoA + Acetyl-CoA <=> CoA + 3-Oxoadipyl-CoA (R00829, EC 2.3.1.16). Catalysed by acetyl-CoA acyltransferase: P9875_16605, P9875_03820.

## Formaldehyde assimilation, serine pathway (module M00346, partly present)
(1) Glycine <=> L-Serine. 5,10-Methylenetetrahydrofolate + Glycine + H2O <=> Tetrahydrofolate + L-Serine (R00945, EC 2.1.2.1). Catalysed by glycine hydroxymethyltransferase: glyA (P9875_09410).
(2) L-Serine <=> Hydroxypyruvate. Reaction R00588. No gene is listed for this step.
(3) Hydroxypyruvate <=> D-Glycerate. D-Glycerate + NAD+ <=> Hydroxypyruvate + NADH + H+ (R01388, EC 1.1.1.29, 1.1.1.81). Catalysed by glycerate dehydrogenase: P9875_19685; glyoxylate/hydroxypyruvate/2-ketogluconate reductase: P9875_18330; glyoxylate/hydroxypyruvate reductase: P9875_01015.
(4) D-Glycerate <=> 2-Phospho-D-glycerate. D-Glycerate + ATP <=> 2-Phospho-D-glycerate + ADP (R08572, EC 2.7.1.165). Catalysed by glycerate 2-kinase: P9875_09985.
(5) 2-Phospho-D-glycerate <=> Phosphoenolpyruvate. Reaction R00658 (eno), as in step 9 of module M00001.
(6) Phosphoenolpyruvate <=> Oxaloacetate. Reaction R00345 (ppc), as in step 3 of module M00173.
(7) Oxaloacetate <=> (S)-Malate. Reaction R00342 (P9875_22150), as in step 10 of module M00009.
(8) (S)-Malate <=> L-Malyl-CoA. Reaction R01256. No gene is listed for this step.
(9) L-Malyl-CoA <=> Glyoxylate. Reaction R00473. No gene is listed for this step.
(10) Glyoxylate <=> Glycine. Reaction R00588. No gene is listed for this step.

## De novo pyrimidine biosynthesis, glutamine (+ PRPP) => UMP (module M00051, partly present)
(1) L-Glutamine <=> Carbamoyl phosphate. 2 ATP + L-Glutamine + HCO3- + H2O <=> 2 ADP + Orthophosphate + L-Glutamate + Carbamoyl phosphate (R00575, EC 6.3.5.5). Catalysed by carbamoyl-phosphate synthase large subunit: carB (P9875_12805); carbamoyl-phosphate synthase small subunit: carA (P9875_12800).
(2) Carbamoyl phosphate <=> N-Carbamoyl-L-aspartate. Carbamoyl phosphate + L-Aspartate <=> Orthophosphate + N-Carbamoyl-L-aspartate (R01397, EC 2.1.3.2). Catalysed by aspartate carbamoyltransferase catalytic subunit: P9875_26010.
(3) N-Carbamoyl-L-aspartate <=> (S)-Dihydroorotate. (S)-Dihydroorotate + H2O <=> N-Carbamoyl-L-aspartate (R01993, EC 3.5.2.3). Catalysed by dihydroorotase: P9875_26005, pyrC (P9875_28390).
(4) (S)-Dihydroorotate <=> Orotate. (S)-Dihydroorotate + Quinone <=> Orotate + Hydroquinone (R01868, EC 1.3.5.2). Catalysed by dihydroorotate dehydrogenase: P9875_24280.
(5) Orotate + 5-Phospho-alpha-D-ribose 1-diphosphate <=> Orotidine 5'-phosphate. Orotidine 5'-phosphate + Diphosphate <=> Orotate + 5-Phospho-alpha-D-ribose 1-diphosphate (R01870, EC 2.4.2.10). Catalysed by orotate phosphoribosyltransferase: pyrE (P9875_04685).
(6) Orotidine 5'-phosphate <=> UMP. Orotidine 5'-phosphate <=> UMP + CO2 (R00965, EC 4.1.1.23). Catalysed by orotidine-5'-phosphate decarboxylase: pyrF (P9875_07145).

## Leucine degradation, leucine => acetoacetate + acetyl-CoA (module M00036, partly present)
(1) L-Leucine <=> 4-Methyl-2-oxopentanoate. L-Leucine + 2-Oxoglutarate <=> 4-Methyl-2-oxopentanoate + L-Glutamate (R01090, EC 2.6.1.42). Catalysed by branched-chain amino acid aminotransferase: P9875_12955.
(2) 4-Methyl-2-oxopentanoate + Enzyme N6-(lipoyl)lysine => [Dihydrolipoyllysine-residue (2-methylpropanoyl)transferase] S-(3-methylbutanoyl)dihydrolipoyllysine. Reaction R07601 then R07602. No gene is listed for this step.
(3) [Dihydrolipoyllysine-residue (2-methylpropanoyl)transferase] S-(3-methylbutanoyl)dihydrolipoyllysine <=> 3-Methylbutanoyl-CoA + Enzyme N6-(dihydrolipoyl)lysine. Reaction R04097. No gene is listed for this step.
(4) Enzyme N6-(dihydrolipoyl)lysine <=> Enzyme N6-(lipoyl)lysine. Reaction R07618 (P9875_00485, lpdA), as in step 6 of module M00009.
(5) From the product of step 3: 3-Methylbutanoyl-CoA <=> 3-Methylcrotonyl-CoA. 3-Methylbutanoyl-CoA + FAD <=> 3-Methylcrotonyl-CoA + FADH2 (R04095, EC 1.3.8.4). Catalysed by isovaleryl-CoA dehydrogenase: P9875_00780.
(6) 3-Methylcrotonyl-CoA <=> 3-Methylglutaconyl-CoA. ATP + 3-Methylcrotonyl-CoA + HCO3- <=> ADP + Orthophosphate + 3-Methylglutaconyl-CoA (R04138, EC 6.4.1.4). Catalysed by 3-methylcrotonyl-CoA carboxylase alpha subunit: P9875_01010; 3-methylcrotonyl-CoA carboxylase beta subunit: P9875_00980.
(7) 3-Methylglutaconyl-CoA <=> (S)-3-Hydroxy-3-methylglutaryl-CoA. (S)-3-Hydroxy-3-methylglutaryl-CoA <=> 3-Methylglutaconyl-CoA + H2O (R02085, EC 4.2.1.18). Catalysed by methylglutaconyl-CoA hydratase: P9875_00985.
(8) (S)-3-Hydroxy-3-methylglutaryl-CoA <=> Acetoacetate. (S)-3-Hydroxy-3-methylglutaryl-CoA <=> Acetyl-CoA + Acetoacetate (R01360, EC 4.1.3.4). Catalysed by hydroxymethylglutaryl-CoA lyase: P9875_01020.

## Thiamine biosynthesis, prokaryotes, AIR (+ DXP/tyrosine) => TMP/TPP (module M00127, partly present)
(1) Sulfur-carrier protein <=> Adenylyl-[sulfur-carrier protein]. Reaction R07459. No gene is listed for this step.
(2) Adenylyl-[sulfur-carrier protein] <=> Thiocarboxy-[sulfur-carrier protein]. Reaction R07461. No gene is listed for this step.
(3) New starting compound: L-Tyrosine <=> Iminoglycine. Reaction R10246. No gene is listed for this step.
(4) 1-Deoxy-D-xylulose 5-phosphate + Iminoglycine + Thiocarboxy-[sulfur-carrier protein] <=> 2-[(2R,5Z)-2-Carboxy-4-methylthiazol-5(2H)-ylidene]ethyl phosphate. 1-Deoxy-D-xylulose 5-phosphate + Iminoglycine + Thiocarboxy-[sulfur-carrier protein] <=> 2-[(2R,5Z)-2-Carboxy-4-methylthiazol-5(2H)-ylidene]ethyl phosphate + Sulfur-carrier protein + 2 H2O (R10247, EC 2.8.1.10). Catalysed by thiazole synthase: P9875_05140, P9875_10745.
(5) 2-[(2R,5Z)-2-Carboxy-4-methylthiazol-5(2H)-ylidene]ethyl phosphate <=> 2-(2-Carboxy-4-methylthiazol-5-yl)ethyl phosphate. Reaction R09977. No gene is listed for this step.
(6) New starting compound: Aminoimidazole ribotide <=> 4-Amino-2-methyl-5-(phosphooxymethyl)pyrimidine. Aminoimidazole ribotide + S-Adenosyl-L-methionine <=> 4-Amino-2-methyl-5-(phosphooxymethyl)pyrimidine + 5'-Deoxyadenosine + L-Methionine + Formate + CO (R03472, EC 4.1.99.17). Catalysed by phosphomethylpyrimidine synthase: thiC (P9875_05130).
(7) 4-Amino-2-methyl-5-(phosphooxymethyl)pyrimidine <=> 4-Amino-5-hydroxymethyl-2-methylpyrimidine diphosphate. ATP + 4-Amino-2-methyl-5-(phosphooxymethyl)pyrimidine <=> ADP + 4-Amino-5-hydroxymethyl-2-methylpyrimidine diphosphate (R04509, EC 2.7.4.7). Catalysed by hydroxymethylpyrimidine/phosphomethylpyrimidine kinase: P9875_05145, P9875_26070.
(8) 4-Amino-5-hydroxymethyl-2-methylpyrimidine diphosphate + 2-(2-Carboxy-4-methylthiazol-5-yl)ethyl phosphate <=> Thiamin monophosphate. 4-Amino-5-hydroxymethyl-2-methylpyrimidine diphosphate + 2-(2-Carboxy-4-methylthiazol-5-yl)ethyl phosphate <=> Thiamin monophosphate + Diphosphate + CO2 (R10712, EC 2.5.1.3). Catalysed by thiamine-phosphate pyrophosphorylase: thiE (P9875_05150).
(9) Thiamin monophosphate <=> Thiamin diphosphate. ATP + Thiamin monophosphate <=> ADP + Thiamin diphosphate (R00617, EC 2.7.4.16). Catalysed by thiamine-monophosphate kinase: thiL (P9875_27140).

## Pyridoxal phosphate biosynthesis, erythrose-4P => pyridoxal-P (module M00124, partly present)
(1) D-Erythrose 4-phosphate <=> 4-Phospho-D-erythronate. Reaction R01825. No gene is listed for this step.
(2) 4-Phospho-D-erythronate <=> 2-Oxo-3-hydroxy-4-phosphobutanoate. Reaction R04210. No gene is listed for this step.
(3) 2-Oxo-3-hydroxy-4-phosphobutanoate <=> O-Phospho-4-hydroxy-L-threonine. O-Phospho-4-hydroxy-L-threonine + 2-Oxoglutarate <=> 2-Oxo-3-hydroxy-4-phosphobutanoate + L-Glutamate (R05085, EC 2.6.1.52). Catalysed by phosphoserine aminotransferase: serC.
(4) O-Phospho-4-hydroxy-L-threonine <=> 2-Amino-3-oxo-4-phosphonooxybutyrate. O-Phospho-4-hydroxy-L-threonine + NAD+ <=> 2-Amino-3-oxo-4-phosphonooxybutyrate + NADH + H+ (R05681, EC 1.1.1.262). Catalysed by 4-hydroxythreonine-4-phosphate dehydrogenase: pdxA (P9875_28005).
(5) 2-Amino-3-oxo-4-phosphonooxybutyrate <=> 3-Amino-2-oxopropyl phosphate. 2-Amino-3-oxo-4-phosphonooxybutyrate <=> 3-Amino-2-oxopropyl phosphate + CO2 (R07406, EC 1.1.1.262). Catalysed by 4-hydroxythreonine-4-phosphate dehydrogenase: pdxA.
(6) 3-Amino-2-oxopropyl phosphate <=> Pyridoxine phosphate. 3-Amino-2-oxopropyl phosphate + 1-Deoxy-D-xylulose 5-phosphate <=> Pyridoxine phosphate + Orthophosphate + 2 H2O (R05838, EC 2.6.99.2). Catalysed by pyridoxine 5-phosphate synthase: pdxJ (P9875_20430), P9875_25410.
(7) Pyridoxine phosphate <=> Pyridoxal phosphate. Pyridoxine phosphate + Oxygen <=> Hydrogen peroxide + Pyridoxal phosphate (R00278, EC 1.4.3.5). Catalysed by pyridoxamine 5'-phosphate oxidase: pdxH (P9875_27220).

## Denitrification, nitrate => nitrogen (module M00529, partly present)
(1) Nitrate <=> Nitrite. Reaction R00798 (P9875_14565, narH, P9875_19990, narI), as in step 1 of module M00531.
(2) Nitrite <=> Nitric oxide. Nitric oxide + H2O + Ferricytochrome c <=> Nitrite + Ferrocytochrome c + H+ (R00783, EC 1.7.2.1). Catalysed by nitrite reductase (NO-forming): nirK (P9875_26360). Alternatively: Nitric oxide + H2O + Oxidized azurin <=> Nitrite + Reduced azurin + H+ (R00785, EC 1.7.2.1). Catalysed by nitrite reductase (NO-forming): nirK.
(3) Nitric oxide <=> Nitrous oxide. 2 Nitric oxide + 2 Ferrocytochrome c + 2 H+ <=> Nitrous oxide + 2 Ferricytochrome c + H2O (R00294, EC 1.7.2.5). Catalysed by nitric oxide reductase subunit B: P9875_26350.
(4) Nitrous oxide <=> Nitrogen. Nitrogen + 2 Ferricytochrome c + H2O <=> Nitrous oxide + 2 Ferrocytochrome c + 2 H+ (R02804, EC 1.7.2.4). Catalysed by nitrous-oxide reductase: nosZ (P9875_05810).
